Listeria_monocytogenes_4a_L99 (opencobra/cobratoolbox): Pentose phosphate pathway
Organism: Listeria monocytogenes
16 reactions and 28 genes.

1. beta-D-Glucose-6-phosphateNADP+ 1-oxoreductase (G6PBDH), EC 1.1.1.363, 1.1.1.49
   NADP+ + beta-D-glucose 6-phosphate <=> H+ + NADPH + 6-phospho-D-glucono-1,5-lactone  (cytosol)
   Genes: 565047.3.peg.2055

2. glucose 6-phosphate dehydrogenase (G6PDH2r), EC 1.1.1.363, 1.1.1.49
   NADP+ + D-Glucose 6-phosphate <=> H+ + NADPH + 6-phospho-D-glucono-1,5-lactone  (cytosol)
   Genes: 565047.3.peg.2055

3. 6-phosphogluconolactonase (PGL), EC 3.1.1.31
   H2O + 6-phospho-D-glucono-1,5-lactone => H+ + 6-Phospho-D-gluconate  (cytosol)
   Genes: 565047.3.peg.580

4. phosphogluconate dehydrogenase (GND), EC 1.1.1.351, 1.1.1.44
   NADP+ + 6-Phospho-D-gluconate => NADPH + CO2 + D-ribulose 5-phosphate(2-)  (cytosol)
   Genes: 565047.3.peg.1453

5. ribulose 5-phosphate 3-epimerase (RPE), EC 5.1.3.1
   D-ribulose 5-phosphate(2-) <=> D-xylulose 5-phosphate(2-)  (cytosol)
   Genes: 565047.3.peg.513 or 565047.3.peg.1900 or 565047.3.peg.2762 or 565047.3.peg.2760 or 565047.3.peg.519

6. transketolase (TKT1), EC 2.2.1.1
   alpha-D-Ribose 5-phosphate + D-xylulose 5-phosphate(2-) <=> Glyceraldehyde 3-phosphate + Sedoheptulose 7-phosphate  (cytosol)
   Genes: 565047.3.peg.1382 or 565047.3.peg.2761 or 565047.3.peg.363

7. 2-Deoxy-D-ribose-5-phosphate acetaldehyde-lyase (DRPAr)
   2-deoxy-D-ribose 5-phosphate(2-) <=> acetaldehyde + Glyceraldehyde 3-phosphate  (cytosol)
   Genes: 565047.3.peg.2072

8. transaldolase (TALA), EC 2.2.1.2
   Glyceraldehyde 3-phosphate + Sedoheptulose 7-phosphate <=> D-Erythrose 4-phosphate + D-Fructose 6-phosphate  (cytosol)
   Genes: 565047.3.peg.663 or 565047.3.peg.364 or 565047.3.peg.514 or 565047.3.peg.2842

9. Sedoheptulose 1,7-bisphosphate D-glyceraldehyde-3-phosphate-lyase (FBA3), EC 4.1.2, 4.1.2.13
   Sedoheptulose 1,7-bisphosphate <=> D-Erythrose 4-phosphate + Dihydroxyacetone phosphate  (cytosol)
   Genes: 565047.3.peg.2224 or 565047.3.peg.2589

10. transketolase (TKT2), EC 2.2.1.1
   D-Erythrose 4-phosphate + D-xylulose 5-phosphate(2-) <=> Glyceraldehyde 3-phosphate + D-Fructose 6-phosphate  (cytosol)
   Genes: 565047.3.peg.1382 or 565047.3.peg.2761 or 565047.3.peg.363

11. ATPSedoheptulose 7-phosphate 1-phosphotransferase (PFK_3), EC 2.7.1, 2.7.1.11
   ATP + Sedoheptulose 7-phosphate => H+ + ADP + Sedoheptulose 1,7-bisphosphate  (cytosol)
   Genes: 565047.3.peg.1649

12. ribose-5-phosphate isomerase (RPI), EC 5.3.1.6
   alpha-D-Ribose 5-phosphate <=> D-ribulose 5-phosphate(2-)  (cytosol)
   Genes: (565047.3.peg.366 or 565047.3.peg.2773 or 565047.3.peg.2763 or 565047.3.peg.512) or 565047.3.peg.1002

13. gluconokinase (GNK), EC 2.7.1.12
   ATP + D-gluconate => H+ + ADP + 6-Phospho-D-gluconate  (cytosol)
   Genes: 565047.3.peg.2811

14. phosphopentomutase (PPM), EC 5.4.2, 5.4.2.2, 5.4.2.7
   alpha-D-Ribose 1-phosphate <=> alpha-D-Ribose 5-phosphate  (cytosol)
   Genes: 565047.3.peg.2037

15. phosphoribosylpyrophosphate synthetase (PRPPS), EC 2.7.6.1
   ATP + alpha-D-Ribose 5-phosphate <=> H+ + AMP + 5-Phospho-alpha-D-ribose 1-diphosphate  (cytosol)
   Genes: 565047.3.peg.523 or 565047.3.peg.216

16. 2-Deoxy-D-ribose 1-phosphate 1,5-phosphomutase Pentose phosphate pathway EC:5.4.2.7 (r0570)
   2-Deoxy-D-ribose 1-phosphate <=> 2-deoxy-D-ribose 5-phosphate(2-)  (cytosol)
   Genes: 565047.3.peg.2037